long-chain fatty acid activation in an organism or community that the file does not name
Subsystem of R_bromii_L263 (cumbof/muODE), a genome-scale metabolic model of an organism or community that the file does not name. It holds 33 reactions and 1 gene.

reaction | equation | compartment | EC | gene rule | PMID
Butanoate:CoA ligase (AMP-forming) | ATP + CoA + Butyrate -> PPi + H+ + AMP + Butyryl-CoA | cytosol | 6.2.1.2, 6.2.1.3 | NZ_DS480320_1_31 | -
Palmitate:CoA ligase (AMP-forming) | ATP + CoA + Palmitate -> PPi + H+ + AMP + Palmitoyl-CoA | cytosol | 6.2.1.2, 6.2.1.3 | NZ_DS480320_1_31 | -
FACOAL140(ISO) | ATP + CoA + fa1 -> PPi + AMP + fa1coa | cytosol | 6.2.1.2, 6.2.1.3 | NZ_DS480320_1_31 | -
FACOAL150(anteiso) | ATP + CoA + fa4 -> PPi + AMP + fa4coa | cytosol | 6.2.1.2, 6.2.1.3 | NZ_DS480320_1_31 | -
FACOAL150(ISO) | ATP + CoA + fa3 -> PPi + AMP + fa3coa | cytosol | 6.2.1.2, 6.2.1.3 | NZ_DS480320_1_31 | -
FACOAL160(ISO) | ATP + CoA + fa6 -> PPi + AMP + fa6coa | cytosol | 6.2.1.2, 6.2.1.3 | NZ_DS480320_1_31 | -
FACOAL170(anteiso) | ATP + CoA + fa12 -> PPi + AMP + fa12coa | cytosol | 6.2.1.2, 6.2.1.3 | NZ_DS480320_1_31 | -
FACOAL170(ISO) | ATP + CoA + fa11 -> PPi + AMP + fa11coa | cytosol | 6.2.1.2, 6.2.1.3 | NZ_DS480320_1_31 | -
acyl-coenzyme A ligase | ATP + CoA + Myristic acid -> PPi + H+ + AMP + Myristoyl-CoA | cytosol | 6.2.1.2, 6.2.1.3 | NZ_DS480320_1_31 | -
fatty-acid-CoA ligase (decanoate transport via vectoral Co-A coupling) | ATP [cytosol] + CoA [cytosol] + H+ [extracellular space] + Decanoate [extracellular space] -> PPi [cytosol] + 2 H+ [cytosol] + AMP [cytosol] + Decanoyl-CoA [cytosol] | several | 6.2.1.2, 6.2.1.3 | NZ_DS480320_1_31 | -
fatty-acid-CoA ligase (dodecanoate transport via vectoral Co-A coupling) | ATP [cytosol] + CoA [cytosol] + H+ [extracellular space] + ddca [extracellular space] -> PPi [cytosol] + 2 H+ [cytosol] + AMP [cytosol] + Lauroyl-CoA [cytosol] | several | 6.2.1.2, 6.2.1.3 | NZ_DS480320_1_31 | -
fatty-acid-CoA ligase (tetradecanoate transport via vectoral Co-A coupling) | ATP [cytosol] + CoA [cytosol] + H+ [extracellular space] + Myristic acid [extracellular space] -> PPi [cytosol] + 2 H+ [cytosol] + AMP [cytosol] + Myristoyl-CoA [cytosol] | several | 6.2.1.2, 6.2.1.3 | NZ_DS480320_1_31 | -
fatty-acid-CoA ligase (tetradecenoate transport via vectoral Co-A coupling) | ATP [cytosol] + CoA [cytosol] + H+ [extracellular space] + tetradecenoate [extracellular space] -> PPi [cytosol] + H+ [cytosol] + AMP [cytosol] + Tetradecenoyl-CoA [cytosol] | several | 6.2.1.2, 6.2.1.3 | NZ_DS480320_1_31 | -
fatty-acid-CoA ligase (hexadecanoate transport via vectoral Co-A coupling) | ATP [cytosol] + CoA [cytosol] + H+ [extracellular space] + Palmitate [extracellular space] -> PPi [cytosol] + 2 H+ [cytosol] + AMP [cytosol] + Palmitoyl-CoA [cytosol] | several | 6.2.1.2, 6.2.1.3 | NZ_DS480320_1_31 | -
fatty-acid-CoA ligase (hexadecenoate transport via vectoral Co-A coupling) | ATP [cytosol] + CoA [cytosol] + H+ [extracellular space] + hexadecenoate [extracellular space] -> PPi [cytosol] + H+ [cytosol] + AMP [cytosol] + Hexadecenoyl-CoA [cytosol] | several | 6.2.1.2, 6.2.1.3 | NZ_DS480320_1_31 | -
fatty-acid-CoA ligase (octadecanoate transport via vectoral Co-A coupling) | ATP [cytosol] + CoA [cytosol] + H+ [extracellular space] + ocdca [extracellular space] -> PPi [cytosol] + 2 H+ [cytosol] + AMP [cytosol] + strcoa [cytosol] | several | 6.2.1.2, 6.2.1.3 | NZ_DS480320_1_31 | -
fatty-acid-CoA ligase (octadecenoate transport via vectoral Co-A coupling) | ATP [cytosol] + CoA [cytosol] + H+ [extracellular space] + octadecenoate [extracellular space] -> PPi [cytosol] + H+ [cytosol] + AMP [cytosol] + Octadecenoyl-CoA [cytosol] | several | 6.2.1.2, 6.2.1.3 | NZ_DS480320_1_31 | -
fatty-acid-CoA ligase (hexanoate transport via vectoral Co-A coupling) | ATP [cytosol] + CoA [cytosol] + H+ [extracellular space] + Hexanoate [extracellular space] -> PPi [cytosol] + 2 H+ [cytosol] + AMP [cytosol] + Hexanoyl-CoA [cytosol] | several | 6.2.1.2, 6.2.1.3 | NZ_DS480320_1_31 | -
fatty-acid-CoA ligase (octanoate transport via vectoral Co-A coupling) | ATP [cytosol] + CoA [cytosol] + H+ [extracellular space] + octanoate [extracellular space] -> PPi [cytosol] + 2 H+ [cytosol] + AMP [cytosol] + Octanoyl-CoA [cytosol] | several | 6.2.1.2, 6.2.1.3 | NZ_DS480320_1_31 | -
octanoyl-CoA ligase | ATP + CoA + octanoate -> PPi + H+ + AMP + Octanoyl-CoA | cytosol | 6.2.1.2, 6.2.1.3 | NZ_DS480320_1_31 | -
fatty-acid--CoA ligase (octadecynoate) | ATP + CoA + octadecynoate -> PPi + AMP + Octadecynoyl-CoA | cytosol | 6.2.1.2, 6.2.1.3 | NZ_DS480320_1_31 | -
acyl-coenzyme A ligase | ATP + CoA + ocdca -> PPi + H+ + AMP + strcoa | cytosol | 6.2.1.2, 6.2.1.3 | NZ_DS480320_1_31 | -
acyl-coenzyme A ligase | ATP + CoA + ddca -> PPi + H+ + AMP + Lauroyl-CoA | cytosol | 6.2.1.2, 6.2.1.3 | NZ_DS480320_1_31 | -
fatty-acid--CoA ligase (decanoate), peroxisomal | ATP + CoA + Decanoate -> PPi + H+ + AMP + Decanoyl-CoA | cytosol | 6.2.1.2, 6.2.1.3 | NZ_DS480320_1_31 | -
fatty-acid--CoA ligase (Iso-C16:1) | ATP + CoA + Fatty acid (Iso-C16:1) <-> PPi + H+ + AMP + Iso-C16:1 CoA | cytosol | 6.2.1.2, 6.2.1.3 | NZ_DS480320_1_31 | -
fatty-acid--CoA ligase (anteiso-C17:1) | ATP + CoA + Fatty acid (Anteiso-C17:1) <-> PPi + H+ + AMP + Anteiso-C17:1 CoA | cytosol | 6.2.1.2, 6.2.1.3 | NZ_DS480320_1_31 | -
fatty-acid--CoA ligase (Iso-C17:1) | ATP + CoA + Fatty acid (Iso-C17:1) <-> PPi + H+ + AMP + Iso-C17:1 CoA | cytosol | 6.2.1.2, 6.2.1.3 | NZ_DS480320_1_31 | -
fatty-acid--CoA ligase (Iso-C14:0) | ATP + CoA + fa1 -> PPi + AMP + Iso-C14:0 CoA | cytosol | 6.2.1.2, 6.2.1.3 | NZ_DS480320_1_31 | -
fatty-acid--CoA ligase (anteiso-C15:0) | ATP + CoA + fa4 -> PPi + AMP + Anteiso-C15:0 CoA | cytosol | 6.2.1.2, 6.2.1.3 | NZ_DS480320_1_31 | -
fatty-acid--CoA ligase (Iso-C15:0) | ATP + CoA + fa3 -> PPi + AMP + Iso-C15:0 CoA | cytosol | 6.2.1.2, 6.2.1.3 | NZ_DS480320_1_31 | -
fatty-acid--CoA ligase (Iso-C16:0) | ATP + CoA + fa6 -> PPi + AMP + Iso-C16:0 CoA | cytosol | 6.2.1.2, 6.2.1.3 | NZ_DS480320_1_31 | -
fatty-acid--CoA ligase (Iso-C17:0) | ATP + CoA + fa11 -> PPi + AMP + Iso-C17:0 CoA | cytosol | 6.2.1.2, 6.2.1.3 | NZ_DS480320_1_31 | -
acyl coa transferase (c18:1(c9)) | ATP + CoA + Oleate -> PPi + H+ + AMP + cis-octadec-9-enoyl-coa | cytosol | 6.2.1.2, 6.2.1.3 | NZ_DS480320_1_31 | -